One subsystem of AGORA2 Streptococcus agalactiae MRI Z1 200, a genome-scale metabolic model of Streptococcus agalactiae MRI Z1 200, version 2.01: 18 reactions and 1 gene.

1. Chorismate pyruvate lyase, EC 4.1.3.40
   chorismate → 4-hydroxybenzoate + Pyruvate  (cytosol)
   MetaNetX MNXR1161

2. Hydroxybenzoate octaprenyltransferase, EC 2.5.1.39
   4-hydroxybenzoate + all-trans-Octaprenyl diphosphate → 3-Octaprenyl-4-hydroxybenzoate + Diphosphate  (cytosol)
   MetaNetX MNXR55621

3. Octaprenyl-hydroxybenzoate decarboxylase, EC 4.1.1.-
   3-Octaprenyl-4-hydroxybenzoate + proton → 2-Octaprenylphenol + Carbon dioxide  (cytosol)
   MetaNetX MNXR3978

4. 2-Octaprenylphenol hydroxylase (anaerobic)
   2-Octaprenylphenol + 2 ATP + 3 Water + Nicotinamide adenine dinucleotide → 2-Octaprenyl-6-hydroxyphenol + 2 ADP + 3 proton + Nicotinamide adenine dinucleotide - reduced + 2 hydrogenphosphate  (cytosol)
   MetaNetX MNXR3981

5. 2-octaprenyl-6-hydroxyphenol methylase, EC 2.1.1.222, 2.1.1.64
   2-Octaprenyl-6-hydroxyphenol + S-Adenosyl-L-methionine → 2-Octaprenyl-6-methoxyphenol + S-Adenosyl-L-homocysteine + proton  (cytosol)
   MetaNetX MNXR3953

6. 2-octaprenyl-6-methoxyphenol hydroxylase (anaerobic), EC 1.14.13.-
   2-Octaprenyl-6-methoxyphenol + 2 ATP + 3 Water + Nicotinamide adenine dinucleotide → 2-Octaprenyl-6-methoxy-1,4-benzoquinol + 2 ADP + 3 proton + Nicotinamide adenine dinucleotide - reduced + 2 hydrogenphosphate  (cytosol)

7. 2-Octaprenyl-6-methoxy-benzoquinol methylase, EC 2.1.1.201
   2-Octaprenyl-6-methoxy-1,4-benzoquinol + S-Adenosyl-L-methionine → 2-Octaprenyl-3-methyl-6-methoxy- 1,4-benzoquinol + S-Adenosyl-L-homocysteine + proton  (cytosol)
   MetaNetX MNXR69584

8. 2-Octaprenyl-3-methyl-6-methoxy-1,4-benzoquinol hydroxylase (anaerobic), EC 1.14.13.-
   2-Octaprenyl-3-methyl-6-methoxy- 1,4-benzoquinol + 2 ATP + 3 Water + Nicotinamide adenine dinucleotide → 2-Octaprenyl-3-methyl-5-hydroxy-6-methoxy-1,4-benzoquinol + 2 ADP + 3 proton + Nicotinamide adenine dinucleotide - reduced + 2 hydrogenphosphate  (cytosol)
   MetaNetX MNXR69587

9. 3-Dimethylubiquinonol 3-methyltransferase, EC 2.1.1.64
   2-Octaprenyl-3-methyl-5-hydroxy-6-methoxy-1,4-benzoquinol + S-Adenosyl-L-methionine → S-Adenosyl-L-homocysteine + proton + Ubiquinol-8  (cytosol)
   MetaNetX MNXR1632

10. S-adenosylmethione:2-demthylmenaquinone methyltransferase (menaquinone 7), reversed, EC 2.1.1.163
   S-Adenosyl-L-homocysteine + proton + Menaquinone 7 → 2-Demethylmenaquinone 7 + S-Adenosyl-L-methionine  (cytosol)
   MetaNetX MNXR81103

11. 1,4-dihydroxy-2-naphthoate polyprenyltransferase, EC 2.5.1.74
   2-Demethylmenaquinone 7 + Carbon dioxide + Nicotinamide adenine dinucleotide - reduced + Diphosphate → 1,4-Dihydroxy-2-naphthoate + all-trans-Heptaprenyl diphosphate + Nicotinamide adenine dinucleotide  (cytosol)
   MetaNetX MNXR79883

12. 1,4-dihydroxy-2-naphthoate octaprenyltransferase
   1,4-Dihydroxy-2-naphthoate + all-trans-Octaprenyl diphosphate → 2-Demethylmenaquinone 8 + Carbon dioxide + proton + Diphosphate  (cytosol)
   Genes: 1154837.3.1683.peg

13. S-adenosylmethione:2-demthylmenaquinone methyltransferase (menaquinone 8)
   2-Demethylmenaquinone 8 + S-Adenosyl-L-methionine → S-Adenosyl-L-homocysteine + proton + Menaquinone 8  (cytosol)

14. 2 succinyl 6 hydroxy 2 4 cyclohexadiene 1 carboxylate synthase, EC 4.2.99.20, 2.2.1.9
   2-Oxoglutarate + proton + Isochorismate ⇌ 2-Succinyl-6-hydroxy-2,4-cyclohexadiene-1-carboxylate + Carbon dioxide + Pyruvate  (cytosol)
   MetaNetX MNXR27537

15. O-succinylbenzoate-CoA synthase, EC 4.2.1.-
   2-Succinyl-6-hydroxy-2,4-cyclohexadiene-1-carboxylate → Water + o-Succinylbenzoate  (cytosol)
   MetaNetX MNXR4945

16. o-succinylbenzoate-CoA ligase, EC 6.2.1.26
   ATP + Coenzyme A + o-Succinylbenzoate → AMP + Diphosphate + O-Succinylbenzoyl-CoA  (cytosol)
   MetaNetX MNXR4944

17. naphthoate synthase, EC 4.1.3.36
   O-Succinylbenzoyl-CoA → Coenzyme A + 1,4-Dihydroxy-2-naphthoate  (cytosol)
   MetaNetX MNXR3857

18. isochorismate synthase, EC 5.4.99.6
   chorismate ⇌ Isochorismate  (cytosol)
   MetaNetX MNXR3070

Subsystem: Ubiquinone and other terpenoid-quinone biosynthesis